Methane metabolism in Firmicutes bacterium CAG:129
Subsystem of 1263003.0 (lanl/friendlyNets), a genome-scale metabolic model of Firmicutes bacterium CAG:129. It holds 3 reactions and 2 genes.
The model file names no subsystems; reactions are grouped by the subsystem or pathway that their identifiers have in BiGG, VMH, KEGG or MetaCyc, so a group may be only a fragment of its pathway.

reaction | equation | compartment | EC | gene rule | PMID
rxn00545_c0: ATP:D-fructose-6-phosphate 1-phosphotransferase | D-fructose-6-phosphate + ATP → D-fructose-1,6-bisphosphate + ADP + H+ | cytosol | 2.7.1.11 | CCZ46820.1 | -
rxn00786_c0: D-fructose-1,6-bisphosphate D-glyceraldehyde-3-phosphate-lyase (glycerone-phosphate-forming) | D-fructose-1,6-bisphosphate ⇌ Glycerone-phosphate + Glyceraldehyde3-phosphate | cytosol | 4.1.2.13 | CCZ46821.1 | -
rxn04791_c0: S-(hydroxymethyl)glutathione synthase | Formaldehyde + GSH ⇌ S-(Hydroxymethyl)glutathione | cytosol | 4.4.1.22 | - | -

Genes: CCZ46820.1, CCZ46821.1